AGORA2 Salmonella enterica subsp enterica serovar Typhi str CR0044: Citric acid cycle
Organism: Salmonella enterica subsp enterica serovar Typhi str CR0044
23 reactions and 38 genes.

reaction | equation | compartment | EC | gene rule | PMID
ACONTa: aconitase (half-reaction A, Citrate hydro-lyase) | Citrate ⇌ cis-Aconitate + Water | cytosol | 4.2.1.3 | Y3Y_RS0106710 or (Y3Y_RS0114365 and Y3Y_RS0114365) | -
ACONTb: aconitase (half-reaction B, Isocitrate hydro-lyase) | cis-Aconitate + Water ⇌ Isocitrate | cytosol | 4.2.1.3 | Y3Y_RS0106710 or (Y3Y_RS0114365 and Y3Y_RS0114365) | -
ICDHxi: isocitrate dehydrogenase NAD irreversible | Isocitrate + Nicotinamide adenine dinucleotide → 2-Oxoglutarate + Carbon dioxide + Nicotinamide adenine dinucleotide - reduced | cytosol | - | - | -
r0163c: 2-oxoglutarate dehydrogenase | 2-Oxoglutarate + proton + Thiamine diphosphate → 3-Carboxy-1-hydroxypropyl-ThPP + Carbon dioxide | cytosol | 1.2.4.2 | 1176488.3.1362_13.peg or 1176488.3.1905_12.peg or 1176488.3.1906_11.peg | -
3CARLPDH: 3-Carboxy-1-hydroxypropyl-ThPP:lipoamide | 3-Carboxy-1-hydroxypropyl-ThPP + lipoamide ⇌ S-Succinyldihydrolipoamide + Thiamine diphosphate | cytosol | 1.2.4.2 | 1176488.3.1362_13.peg or 1176488.3.1905_12.peg or 1176488.3.1906_11.peg | -
ICDHy: Isocitrate Dehydrogenase (NADP) | Isocitrate + Nicotinamide adenine dinucleotide phosphate → 2-Oxoglutarate + Carbon dioxide + Nicotinamide adenine dinucleotide phosphate - reduced | cytosol | 1.1.1.42 | 1176488.3.930_7.peg | -
ICL: Isocitrate lyase | Isocitrate → glyoxylate + Succinate | cytosol | 4.1.3.1 | 1176488.3.2198_41.peg | -
SUCD1i: succinate dehydrogenase | Flavin adenine dinucleotide oxidized + Succinate → Flavin adenine dinucleotide reduced + Fumarate | cytosol | - | - | -
FRD2: fumarate reductase | Fumarate + Menaquinol 8 → Menaquinone 8 + Succinate | cytosol | 1.3.99.1 | 1176488.3.4840_26.peg or 1176488.3.4841_24.peg or 1176488.3.4843_22.peg | -
SUCDimq: succinate dehydrogenase (irreversible) (menaquinone8) | Menaquinone 8 + Succinate → Fumarate + Menaquinol 8 | cytosol | - | 1176488.3.1909_33.peg or 1176488.3.1910_29.peg | -
FRD3: fumarate reductase | 2-Demethylmenaquinol 8 + Fumarate → 2-Demethylmenaquinone 8 + Succinate | cytosol | 1.3.99.1 | 1176488.3.4840_26.peg or 1176488.3.4841_24.peg or 1176488.3.4843_22.peg | -
SUCDi: succinate dehydrogenase (irreversible) | Ubiquinone-8 + Succinate → Fumarate + Ubiquinol-8 | cytosol | 1.3.5.2 | 1176488.3.1909_33.peg or 1176488.3.1910_29.peg | -
FRD7: fumarate reductase | Fumarate + Ubiquinol-8 → Ubiquinone-8 + Succinate | cytosol | 1.3.99.1 | - | -
SUCOAS: succinyl-CoA synthetase (ADP-forming) | ATP + Coenzyme A + Succinate ⇌ ADP + hydrogenphosphate + Succinyl-CoA | cytosol | 6.2.1.5 | 1176488.3.1903_20.peg or 1176488.3.1904_21.peg | -
r0556ci: succinyl-CoA:enzyme N6-(dihydrolipoyl)lysine S-succinyltransferase, irreversible | dihydrolipoamide + Succinyl-CoA → S-Succinyldihydrolipoamide + Coenzyme A | cytosol | - | 1176488.3.1362_13.peg or 1176488.3.1905_12.peg or 1176488.3.1906_11.peg | -
FUM: Fumarase | Fumarate + Water ⇌ L-malate | cytosol | 4.2.1.2 | 1176488.3.3428_35.peg or 1176488.3.3642_34.peg or 1176488.3.3643_36.peg or 1176488.3.4826_36.peg | -
MDH: Malate Dehydrogenase | L-malate + Nicotinamide adenine dinucleotide ⇌ proton + Nicotinamide adenine dinucleotide - reduced + Oxaloacetate | cytosol | 1.1.1.299, 1.1.1.37 | 1176488.3.1194_38.peg | -
OAACLi: ITP oxaloacetate carboxy lyase adding ITP phosphoenolpyruvate forming, irreversible | ITP(3-) + Oxaloacetate → Carbon dioxide + IDP(3-) + Phosphoenolpyruvate | cytosol | - | WP_000987259.1 or Y3Y_RS0100400 | -
OAASr: Oxaloacetate synthase, reversible | Citrate + Coenzyme A + proton ⇌ Acetyl-CoA + Water + Oxaloacetate | cytosol | 2.3.3.1, 2.3.3.3, 4.1.3.7 | 1176488.3.1911.peg | -
PPCK: phosphoenolpyruvate carboxykinase | ATP + Oxaloacetate → ADP + Carbon dioxide + Phosphoenolpyruvate | cytosol | 4.1.1.49 | Y3Y_RS0109805 | -
ME1: malic enzyme (NAD) | L-malate + Nicotinamide adenine dinucleotide → Carbon dioxide + Nicotinamide adenine dinucleotide - reduced + Pyruvate | cytosol | 1.1.1.38 | Y3Y_RS0106275 or WP_000450511.1 | -
CITL: Citrate Lyase | Citrate → Acetate + Oxaloacetate | cytosol | 4.1.3.6 | (Y3Y_RS0118825 or Y3Y_RS0117990) or (Y3Y_RS0117995 or Y3Y_RS0118830) or (Y3Y_RS0117985 or Y3Y_RS0118820) | -
SUCD4: succinate dehyrdogenase | Flavin adenine dinucleotide reduced + Ubiquinone-8 ⇌ Flavin adenine dinucleotide oxidized + Ubiquinol-8 | cytosol | 1.3.99.1 | ((Y3Y_RS0124135 or Y3Y_RS0109300) and (Y3Y_RS0124140 or Y3Y_RS0109305 or WP_000775523.1)) or Y3Y_RS0109315 or Y3Y_RS0109310 | -